A KEGG organism pathway
Organism: Mycobacteroides abscessus subsp. bolletii 50594 (Prokaryotes > Bacteria > Actinomycetota > Mycobacteroides)
Genes are placed on KEGG's reference pathway by orthology. The organism may not use every step.

Genes
MASS_4262: putative alpha-mannosidase [K01191; EC 3.2.1.24]

The pathway described above: Other glycan degradation - Mycobacteroides abscessus subsp. bolletii 50594
KEGG pathway mabb00511
Class: Metabolism > Glycan biosynthesis and metabolism
